# Phenylalanine, tyrosine and tryptophan biosynthesis - Salmonella enterica subsp. enterica serovar Choleraesuis
KEGG pathway sec00400
Organism: Salmonella enterica subsp. enterica serovar Choleraesuis (Prokaryotes > Bacteria > Enterobacteria > Salmonella)
The steps and any description are KEGG's general ones. This genome's genes are matched to them by orthology.
Class: Metabolism > Amino acid metabolism

Shikimate pathway, phosphoenolpyruvate + erythrose-4P => chorismate (module M00022, complete in this genome)
(1) Phosphoenolpyruvate + D-Erythrose 4-phosphate => 2-Dehydro-3-deoxy-D-arabino-heptonate 7-phosphate. Phosphoenolpyruvate + D-Erythrose 4-phosphate + H2O <=> 2-Dehydro-3-deoxy-D-arabino-heptonate 7-phosphate + Orthophosphate (R01826, EC 2.5.1.54). Catalysed by 3-deoxy-7-phosphoheptulonate synthase: aroG (SCH_0759), aroH (SCH_1366), aroF (SCH_2672).
(2) 2-Dehydro-3-deoxy-D-arabino-heptonate 7-phosphate => 3-Dehydroquinate. 2-Dehydro-3-deoxy-D-arabino-heptonate 7-phosphate <=> 3-Dehydroquinate + Orthophosphate (R03083, EC 4.2.3.4). Catalysed by 3-dehydroquinate synthase: aroB (SCH_3418).
(3) 3-Dehydroquinate <=> 3-Dehydroshikimate. 3-Dehydroquinate <=> 3-Dehydroshikimate + H2O (R03084, EC 4.2.1.10). Catalysed by 3-dehydroquinate dehydratase I: aroD (SCH_1377).
(4) 3-Dehydroshikimate <=> Shikimate. Shikimate + NADP+ <=> 3-Dehydroshikimate + NADPH + H+ (R02413, EC 1.1.1.25, 1.1.1.282). Catalysed by shikimate dehydrogenase: aroE (SCH_3337), skd (SCH_3772); quinate/shikimate dehydrogenase: ydiB (SCH_1378).
(5) Shikimate => Shikimate 3-phosphate. ATP + Shikimate <=> ADP + Shikimate 3-phosphate (R02412, EC 2.7.1.71). Catalysed by shikimate kinase: aroL (SCH_0429), aroK (SCH_3419).
(6) Shikimate 3-phosphate <=> 5-O-(1-Carboxyvinyl)-3-phosphoshikimate. Phosphoenolpyruvate + Shikimate 3-phosphate <=> Orthophosphate + 5-O-(1-Carboxyvinyl)-3-phosphoshikimate (R03460, EC 2.5.1.19). Catalysed by 3-phosphoshikimate 1-carboxyvinyltransferase: aroA (SCH_0932).
(7) 5-O-(1-Carboxyvinyl)-3-phosphoshikimate => Chorismate. 5-O-(1-Carboxyvinyl)-3-phosphoshikimate <=> Chorismate + Orthophosphate (R01714, EC 4.2.3.5). Catalysed by chorismate synthase: aroC (SCH_2386).

Tryptophan biosynthesis, chorismate => tryptophan (module M00023, complete in this genome)
(1) Chorismate => Anthranilate. Chorismate + Ammonia <=> Anthranilate + Pyruvate + H2O (R00985, EC 4.1.3.27). Catalysed by anthranilate synthase component I: trpE (SCH_1719); anthranilate synthase/phosphoribosyltransferase: trpD (SCH_1720). Alternatively: Chorismate + L-Glutamine <=> Anthranilate + Pyruvate + L-Glutamate (R00986, EC 4.1.3.27). Catalysed by anthranilate synthase component I: trpE; anthranilate synthase/phosphoribosyltransferase: trpD.
(2) Anthranilate <=> N-(5-Phospho-D-ribosyl)anthranilate. N-(5-Phospho-D-ribosyl)anthranilate + Diphosphate <=> Anthranilate + 5-Phospho-alpha-D-ribose 1-diphosphate (R01073, EC 2.4.2.18). Catalysed by anthranilate synthase/phosphoribosyltransferase: trpD.
(3) N-(5-Phospho-D-ribosyl)anthranilate <=> 1-(2-Carboxyphenylamino)-1-deoxy-D-ribulose 5-phosphate (R03509, EC 5.3.1.24). Catalysed by indole-3-glycerol phosphate synthase / phosphoribosylanthranilate isomerase: trpC (SCH_1721).
(4) 1-(2-Carboxyphenylamino)-1-deoxy-D-ribulose 5-phosphate <=> Indoleglycerol phosphate. 1-(2-Carboxyphenylamino)-1-deoxy-D-ribulose 5-phosphate <=> Indoleglycerol phosphate + CO2 + H2O (R03508, EC 4.1.1.48). Catalysed by indole-3-glycerol phosphate synthase / phosphoribosylanthranilate isomerase: trpC.
(5) Indoleglycerol phosphate <=> L-Tryptophan. L-Serine + Indoleglycerol phosphate <=> L-Tryptophan + D-Glyceraldehyde 3-phosphate + H2O (R02722, EC 4.2.1.20). Catalysed by tryptophan synthase alpha chain: trpA (SCH_1723); tryptophan synthase beta chain: trpB (SCH_1722).

Phenylalanine biosynthesis, chorismate => phenylpyruvate => phenylalanine (module M00024, complete in this genome)
(1) Chorismate <=> Prephenate (R01715, EC 5.4.99.5). Catalysed by chorismate mutase: SCH_1279; chorismate mutase / prephenate dehydratase: pheA (SCH_2669); chorismate mutase / prephenate dehydrogenase: tyrA (SCH_2671).
(2) Prephenate => Phenylpyruvate. Prephenate <=> Phenylpyruvate + H2O + CO2 (R01373, EC 4.2.1.51). Catalysed by chorismate mutase / prephenate dehydratase: pheA.
(3) Phenylpyruvate <=> L-Phenylalanine. L-Phenylalanine + 2-Oxoglutarate <=> Phenylpyruvate + L-Glutamate (R00694, EC 2.6.1.1, 2.6.1.57, 2.6.1.9). Catalysed by aspartate aminotransferase: aspC (SCH_0955); histidinol-phosphate aminotransferase: SCH_2083; aromatic-amino-acid transaminase: tyrB (SCH_4127).

Tyrosine biosynthesis, chorismate => HPP => tyrosine (module M00025, complete in this genome)
(1) Chorismate <=> Prephenate. Reaction R01715 (SCH_1279, pheA, tyrA), as in step 1 of module M00024.
(2) Prephenate <=> 3-(4-Hydroxyphenyl)pyruvate. Prephenate + NAD+ <=> 3-(4-Hydroxyphenyl)pyruvate + CO2 + NADH + H+ (R01728, EC 1.3.1.12). Catalysed by chorismate mutase / prephenate dehydrogenase: tyrA.
(3) 3-(4-Hydroxyphenyl)pyruvate <=> L-Tyrosine. L-Tyrosine + 2-Oxoglutarate <=> 3-(4-Hydroxyphenyl)pyruvate + L-Glutamate (R00734, EC 2.6.1.1, 2.6.1.57, 2.6.1.9). Catalysed by aspartate aminotransferase: aspC; histidinol-phosphate aminotransferase: SCH_2083; aromatic-amino-acid transaminase: tyrB.

Further reactions
  Prephenate => L-Arogenate. Oxaloacetate + L-Arogenate <=> L-Aspartate + Prephenate (R01731, EC 2.6.1.57). Catalysed by aromatic-amino-acid transaminase: tyrB.
  L-Arogenate => L-Phenylalanine. L-Arogenate <=> L-Phenylalanine + H2O + CO2 (R00691, EC 4.2.1.51). Catalysed by chorismate mutase / prephenate dehydratase: pheA.
  Shikimate <=> 3-Dehydroshikimate. Shikimate + NAD+ <=> 3-Dehydroshikimate + NADH + H+ (R06847, EC 1.1.1.282). Catalysed by quinate/shikimate dehydrogenase: ydiB.
  Indoleglycerol phosphate <=> Indole. Indoleglycerol phosphate <=> Indole + D-Glyceraldehyde 3-phosphate (R02340, EC 4.2.1.20). Catalysed by tryptophan synthase alpha chain: trpA; tryptophan synthase beta chain: trpB.
  Indole => L-Tryptophan. L-Serine + Indole <=> L-Tryptophan + H2O (R00674, EC 4.2.1.20). Catalysed by tryptophan synthase alpha chain: trpA; tryptophan synthase beta chain: trpB.
  Quinate <=> 3-Dehydroquinate. Quinate + NAD+ <=> 3-Dehydroquinate + NADH + H+ (R01872, EC 1.1.1.282). Catalysed by quinate/shikimate dehydrogenase: ydiB.
  Quinate <=> 3-Dehydroquinate. Quinate + NADP+ <=> 3-Dehydroquinate + NADPH + H+ (R06846, EC 1.1.1.282). Catalysed by quinate/shikimate dehydrogenase: ydiB.

Modules complete in this genome
  Shikimate pathway, phosphoenolpyruvate + erythrose-4P => chorismate (M00022)
  Tryptophan biosynthesis, chorismate => tryptophan (M00023)
  Phenylalanine biosynthesis, chorismate => phenylpyruvate => phenylalanine (M00024)
  Tyrosine biosynthesis, chorismate => HPP => tyrosine (M00025)
